1392476.3 (emmamglass/PATHGENN): Selenocompound metabolism
Organism: Staphylococcus aureus subsp. aureus 6850
7 reactions and 23 genes.
The model file names no subsystems; reactions are grouped by the subsystem or pathway that their identifiers have in BiGG, VMH, KEGG or MetaCyc, so a group may be only a fragment of its pathway.
The model names genes by KEGG entries, such as msal:DSM43276_02439. These are probably homologs, not this organism's own genes.

reaction | equation | compartment | EC | gene rule | PMID
Hydrogen selenide:NADP+ oxidoreductase | Selenite + 3 NADPH + 4 H+ ⇌ Selenide + 3 H2O + 3 NADP | cytosol | 1.8.1.-, 1.8.1.9 | msal:DSM43276_02439 or sphz:E3D81_00260 or kyr:CVV65_01460 or sau:SA0719 or tnr:Thena_0898 or fpf:DCC35_03125 or rpa:RPA3954 or elm:ELI_0642 or myn:MyAD_13165 or saue:RSAU_001350 | -
Selenide,Water Dikinase | H2O + ATP + Selenide ⇌ Selenophosphate + Phosphate + AMP + H+ | cytosol | 2.7.9.3 | thw:BMG03_15990 | -
methaneselenol:NADP+ oxidoreductase | Methylselenic acid + 2 NADPH + 3 H+ ⇌ Methaneselenol + 2 H2O + 2 NADP | cytosol | 1.8.1.9 | msal:DSM43276_02439 or sphz:E3D81_00260 or kyr:CVV65_01460 or sau:SA0719 or tnr:Thena_0898 or fpf:DCC35_03125 or rpa:RPA3954 or elm:ELI_0642 or myn:MyAD_13165 or saue:RSAU_001350 | -
ATP:selenate adenylyltransferase | Selenate + ATP ⇌ PPi + Adenylylselenate | cytosol | 2.7.7.4 | bju:BJ6T_83700 or gur:Gura_3828 or pcay:FRD00_13355 or pmob:HG718_01310 or aoz:HUE56_19560 or aeh:Mlg_1260 | -
O-phosphorylhomoserine phosphate-lyase (adding selenocysteine) | O-Phosphorylhomoserine + Selenocysteine ⇌ Phosphate + Selenocystathionine | cytosol | 2.5.1.48 | sau:SA0347 | -
Selenocystathionine L-homocysteine-lyase (deaminating) | Selenocystathionine + H2O ⇌ Selenohomocysteine + NH3 + Pyruvate | cytosol | 4.4.1.8 | suf:SARLGA251_03200 or fia:NA23_01565 | -
5-methyltetrahydropteroyltri-L-glutamate:L-selenohomocysteine Se-methyltransferase | 5-Methyltetrahydropteroyltri-L-glutamate + Selenohomocysteine ⇌ Selenomethionine + Tetrahydropteroyltri-L-glutamate | cytosol | 2.1.1.13, 2.1.1.14 | saue:RSAU_000301 or sagr:SAIL_20510 or daa:AKL17_2636 | -